Pathway: Aminobenzoate degradation - Azospirillum sp. TSA2s
KEGG pathway azp00627
Organism: Azospirillum sp. TSA2s (Prokaryotes > Bacteria > Alphaproteobacteria > Azospirillum)
Projected from a reference pathway through KEGG orthologs, so not all of it need apply to this organism.
Only part of this genome's gene assignments is listed here.
Class: Metabolism > Xenobiotics biodegradation and metabolism

Reactions
  Benzonitrile => Benzamide. Benzonitrile + H2O <=> Benzamide (R05596, EC 4.2.1.84). Catalysed by nitrile hydratase subunit alpha: nthA (E6C67_10685); nitrile hydratase subunit beta: nthB (E6C67_10690).
  Benzamide => Benzoate. Benzamide + H2O <=> Benzoate + Ammonia (R05590, EC 3.5.1.4). Catalysed by amidase: E6C67_18010.
  3-Hydroxy-5-oxohexanoate => 3-Hydroxy-5-oxohexanoyl-CoA. 3-Hydroxy-5-oxohexanoate + Acetyl-CoA <=> 3-Hydroxy-5-oxohexanoyl-CoA + Acetate (R07832, EC 2.8.3.8). Catalysed by acetate CoA/acetoacetate CoA-transferase beta subunit: E6C67_00245.
